Pathway: Biosynthesis of cofactors - Lycium barbarum (goji berry) (part 1 of 2)
KEGG pathway lbb01240
Organism: Lycium barbarum (goji berry) (Eukaryotes > Plants > Eudicots > Nightshade family)
The steps and any description are KEGG's general ones. This genome's genes are matched to them by orthology.
Class: Pathway map

[Heme biosynthesis, plants and bacteria, glutamate => heme (module M00121, complete in this genome)]
1. L-Glutamate => L-Glutamyl-tRNA(Glu). tRNA(Glu) + L-Glutamate + ATP <=> L-Glutamyl-tRNA(Glu) + Diphosphate + AMP (R05578, EC 6.1.1.17). Catalysed by glutamyl-tRNA synthetase: 132598535, 132599412.
2. L-Glutamyl-tRNA(Glu) => (S)-4-Amino-5-oxopentanoate. L-Glutamyl-tRNA(Glu) + NADPH + H+ <=> (S)-4-Amino-5-oxopentanoate + tRNA(Glu) + NADP+ (R04109, EC 1.2.1.70). Catalysed by glutamyl-tRNA reductase: 132598881, 132627677.
3. (S)-4-Amino-5-oxopentanoate => 5-Aminolevulinate. 5-Aminolevulinate <=> (S)-4-Amino-5-oxopentanoate (R02272, EC 5.4.3.8). Catalysed by glutamate-1-semialdehyde 2,1-aminomutase: 132613885, 132621568.
4. 5-Aminolevulinate => Porphobilinogen. 2 5-Aminolevulinate <=> Porphobilinogen + 2 H2O (R00036, EC 4.2.1.24). Catalysed by porphobilinogen synthase: 132604280, 132635606.
5. Porphobilinogen => Hydroxymethylbilane. 4 Porphobilinogen + H2O <=> Hydroxymethylbilane + 4 Ammonia (R00084, EC 2.5.1.61). Catalysed by hydroxymethylbilane synthase: 132616677, 132636262.
6. Hydroxymethylbilane => Uroporphyrinogen III. Hydroxymethylbilane <=> Uroporphyrinogen III + H2O (R03165, EC 4.2.1.75). Catalysed by uroporphyrinogen-III synthase: 132627906.
7. Uroporphyrinogen III => Coproporphyrinogen III. Uroporphyrinogen III <=> Coproporphyrinogen III + 4 CO2 (R03197, EC 4.1.1.37). Catalysed by uroporphyrinogen decarboxylase: 132629085, 132638107.
8. Coproporphyrinogen III => Protoporphyrinogen IX. Coproporphyrinogen III + Oxygen <=> Protoporphyrinogen IX + 2 CO2 + 2 H2O (R03220, EC 1.3.3.3). Catalysed by coproporphyrinogen III oxidase: 132631911.
9. Protoporphyrinogen IX => Protoporphyrin. Protoporphyrinogen IX + 3 Oxygen <=> Protoporphyrin + 3 Hydrogen peroxide (R03222, EC 1.3.3.4). Catalysed by protoporphyrinogen/coproporphyrinogen III oxidase: 132616532, 132644882.
10. Protoporphyrin => Heme. Protoporphyrin + Fe2+ <=> Heme + 2 H+ (R00310, EC 4.98.1.1). Catalysed by protoporphyrin/coproporphyrin ferrochelatase: 132635888, 132640946.

[Phylloquinone biosynthesis, chorismate (+ phytyl-PP) => phylloquinol (module M00932, complete in this genome)]
1. Chorismate <=> Isochorismate (R01717, EC 5.4.4.2). Catalysed by menaquinone-specific isochorismate synthase: 132600838; isochorismate synthase / 2-succinyl-5-enolpyruvyl-6-hydroxy-3-cyclohexene-1-carboxylate synthase / 2-succinyl-6-hydroxy-2,4-cyclohexadiene-1-carboxylate synthase / o-succinylbenzoate synthase: 132614793.
2. Isochorismate => 2-Succinyl-5-enolpyruvyl-6-hydroxy-3-cyclohexene-1-carboxylate. Isochorismate + 2-Oxoglutarate <=> 2-Succinyl-5-enolpyruvyl-6-hydroxy-3-cyclohexene-1-carboxylate + CO2 (R08165, EC 2.2.1.9). Catalysed by isochorismate synthase / 2-succinyl-5-enolpyruvyl-6-hydroxy-3-cyclohexene-1-carboxylate synthase / 2-succinyl-6-hydroxy-2,4-cyclohexadiene-1-carboxylate synthase / o-succinylbenzoate synthase: 132614793.
3. 2-Succinyl-5-enolpyruvyl-6-hydroxy-3-cyclohexene-1-carboxylate => (1R,6R)-6-Hydroxy-2-succinylcyclohexa-2,4-diene-1-carboxylate. 2-Succinyl-5-enolpyruvyl-6-hydroxy-3-cyclohexene-1-carboxylate <=> (1R,6R)-6-Hydroxy-2-succinylcyclohexa-2,4-diene-1-carboxylate + Pyruvate (R08166, EC 4.2.99.20). Catalysed by isochorismate synthase / 2-succinyl-5-enolpyruvyl-6-hydroxy-3-cyclohexene-1-carboxylate synthase / 2-succinyl-6-hydroxy-2,4-cyclohexadiene-1-carboxylate synthase / o-succinylbenzoate synthase: 132614793.
4. (1R,6R)-6-Hydroxy-2-succinylcyclohexa-2,4-diene-1-carboxylate => 2-Succinylbenzoate. 2-Succinylbenzoate + H2O <=> (1R,6R)-6-Hydroxy-2-succinylcyclohexa-2,4-diene-1-carboxylate (R04031, EC 4.2.1.113). Catalysed by isochorismate synthase / 2-succinyl-5-enolpyruvyl-6-hydroxy-3-cyclohexene-1-carboxylate synthase / 2-succinyl-6-hydroxy-2,4-cyclohexadiene-1-carboxylate synthase / o-succinylbenzoate synthase: 132614793.
5. 2-Succinylbenzoate => 2-Succinylbenzoyl-CoA. ATP + 2-Succinylbenzoate + CoA <=> AMP + Diphosphate + 2-Succinylbenzoyl-CoA (R04030, EC 6.2.1.26). Catalysed by o-succinylbenzoate---CoA ligase: 132623485.
6. 2-Succinylbenzoyl-CoA => 1,4-Dihydroxy-2-naphthoyl-CoA. 2-Succinylbenzoyl-CoA <=> 1,4-Dihydroxy-2-naphthoyl-CoA + H2O (R07263, EC 4.1.3.36). Catalysed by naphthoate synthase: 132641095.
7. 1,4-Dihydroxy-2-naphthoyl-CoA => 1,4-Dihydroxy-2-naphthoate. 1,4-Dihydroxy-2-naphthoyl-CoA + H2O <=> 1,4-Dihydroxy-2-naphthoate + CoA (R07262, EC 3.1.2.28). Catalysed by 1,4-dihydroxy-2-naphthoyl-CoA hydrolase: 132617297, 132623349.
8. 1,4-Dihydroxy-2-naphthoate => 2-Carboxy-1,4-naphthoquinone. Reaction R12254. No gene is listed for this step.
9. 2-Carboxy-1,4-naphthoquinone + Phytyl diphosphate => 2-Phytyl-1,4-naphthoquinone. Phytyl diphosphate + 2-Carboxy-1,4-naphthoquinone <=> 2-Phytyl-1,4-naphthoquinone + Diphosphate + CO2 (R12255, EC 2.5.1.130). Catalysed by 2-carboxy-1,4-naphthoquinone phytyltransferase: 132598810.
10. 2-Phytyl-1,4-naphthoquinone => Demethylphylloquinol. 2-Phytyl-1,4-naphthoquinone + NADPH + H+ <=> Demethylphylloquinol + NADP+ (R11061, EC 1.6.5.12). Catalysed by demethylphylloquinone reductase: 132617261.
11. Demethylphylloquinol => Phylloquinol. Demethylphylloquinol + S-Adenosyl-L-methionine <=> Phylloquinol + S-Adenosyl-L-homocysteine (R04994, EC 2.1.1.329). Catalysed by demethylphylloquinol methyltransferase: 132636106.

[Riboflavin biosynthesis, plants and bacteria, GTP => riboflavin/FMN/FAD (module M00125, complete in this genome)]
1. GTP => 2,5-Diamino-6-(5-phospho-D-ribosylamino)pyrimidin-4(3H)-one. GTP + 4 H2O <=> Formate + 2,5-Diamino-6-(5-phospho-D-ribosylamino)pyrimidin-4(3H)-one + 2 Orthophosphate (R00425, EC 3.5.4.25). Catalysed by 3,4-dihydroxy 2-butanone 4-phosphate synthase / GTP cyclohydrolase II: 132598816, 132614056, 132643516.
2. 2,5-Diamino-6-(5-phospho-D-ribosylamino)pyrimidin-4(3H)-one => 5-Amino-6-(5'-phosphoribosylamino)uracil. 2,5-Diamino-6-(5-phospho-D-ribosylamino)pyrimidin-4(3H)-one + H2O <=> 5-Amino-6-(5'-phosphoribosylamino)uracil + Ammonia (R03459, EC 3.5.4.26). Catalysed by diaminohydroxyphosphoribosylaminopyrimidine deaminase / 5-amino-6-(5-phosphoribosylamino)uracil reductase: 132613784, 132645589.
3. 5-Amino-6-(5'-phosphoribosylamino)uracil => 5-Amino-6-(5'-phospho-D-ribitylamino)uracil. 5-Amino-6-(5'-phospho-D-ribitylamino)uracil + NADP+ <=> 5-Amino-6-(5'-phosphoribosylamino)uracil + NADPH + H+ (R03458, EC 1.1.1.193). Catalysed by diaminohydroxyphosphoribosylaminopyrimidine deaminase / 5-amino-6-(5-phosphoribosylamino)uracil reductase: 132613784, 132645589.
4. 5-Amino-6-(5'-phospho-D-ribitylamino)uracil => 5-Amino-6-(1-D-ribitylamino)uracil. 5-Amino-6-(5'-phospho-D-ribitylamino)uracil + H2O <=> 5-Amino-6-(1-D-ribitylamino)uracil + Orthophosphate (R07280, EC 3.1.3.104). Catalysed by FMN hydrolase / 5-amino-6-(5-phospho-D-ribitylamino)uracil phosphatase: 132640052; 5-amino-6-(5-phospho-D-ribitylamino)uracil phosphatase: 132634895.
5. New starting compound: D-Ribulose 5-phosphate => L-3,4-Dihydroxybutan-2-one 4-phosphate. D-Ribulose 5-phosphate <=> L-3,4-Dihydroxybutan-2-one 4-phosphate + Formate (R07281, EC 4.1.99.12). Catalysed by 3,4-dihydroxy 2-butanone 4-phosphate synthase / GTP cyclohydrolase II: 132598816, 132614056, 132643516.
6. 5-Amino-6-(1-D-ribitylamino)uracil + L-3,4-Dihydroxybutan-2-one 4-phosphate => 6,7-Dimethyl-8-(D-ribityl)lumazine. 5-Amino-6-(1-D-ribitylamino)uracil + L-3,4-Dihydroxybutan-2-one 4-phosphate <=> 6,7-Dimethyl-8-(D-ribityl)lumazine + 2 H2O + Orthophosphate (R04457, EC 2.5.1.78). Catalysed by 6,7-dimethyl-8-ribityllumazine synthase: 132604297, 132604299, 132609264.
7. 6,7-Dimethyl-8-(D-ribityl)lumazine => Riboflavin. 2 6,7-Dimethyl-8-(D-ribityl)lumazine <=> Riboflavin + 5-Amino-6-(1-D-ribitylamino)uracil (R00066, EC 2.5.1.9). Catalysed by riboflavin synthase: 132616501, 132617280.
8. Riboflavin => FMN. ATP + Riboflavin <=> ADP + FMN (R00549, EC 2.7.1.26). Catalysed by riboflavin kinase / FMN hydrolase: 132618640, 132622454.
9. FMN => FAD. ATP + FMN <=> Diphosphate + FAD (R00161, EC 2.7.7.2). Catalysed by FAD synthetase: 132614500.

[Ascorbate biosynthesis, plants, fructose-6P => ascorbate (module M00114, complete in this genome)]
1. D-Fructose 6-phosphate => D-Mannose 6-phosphate. D-Mannose 6-phosphate <=> D-Fructose 6-phosphate (R00772, EC 5.3.1.8). Catalysed by mannose-6-phosphate isomerase: 132618741, 132622891, 132625087.
2. D-Mannose 6-phosphate <=> D-Mannose 1-phosphate (R01818, EC 5.4.2.8). Catalysed by phosphomannomutase: 132600003, 132640627.
3. D-Mannose 1-phosphate => GDP-mannose. GTP + D-Mannose 1-phosphate <=> Diphosphate + GDP-mannose (R00885, EC 2.7.7.13). Catalysed by mannose-1-phosphate guanylyltransferase: 132609745, 132619909, 132630476, 132632760, 132637766.
4. GDP-mannose <=> GDP-L-galactose (R00889, EC 5.1.3.18). Catalysed by GDP-D-mannose 3', 5'-epimerase: 132609320, 132645292.
5. GDP-L-galactose => beta-L-Galactose 1-phosphate. GDP-L-galactose + D-Mannose 1-phosphate <=> beta-L-Galactose 1-phosphate + GDP-mannose (R07678, EC 2.7.7.69). Catalysed by GDP-L-galactose phosphorylase: 132603217, 132623714.
6. beta-L-Galactose 1-phosphate => L-Galactose. beta-L-Galactose 1-phosphate + H2O <=> L-Galactose + Orthophosphate (R07674, EC 3.1.3.93). Catalysed by inositol-phosphate phosphatase / L-galactose 1-phosphate phosphatase: 132614884, 132614953.
7. L-Galactose => L-Galactono-1,4-lactone. L-Galactose + NAD+ <=> L-Galactono-1,4-lactone + NADH + H+ (R07675, EC 1.1.1.316). Catalysed by L-galactose dehydrogenase: 132598888.
8. L-Galactono-1,4-lactone => Ascorbate. L-Galactono-1,4-lactone + 2 Ferricytochrome c <=> Ascorbate + 2 Ferrocytochrome c + 2 H+ (R00640, EC 1.3.2.3). Catalysed by L-galactono-1,4-lactone dehydrogenase: 132607460.

[Tetrahydrofolate biosynthesis, GTP => THF (module M00126, complete in this genome)]
1. GTP => Formamidopyrimidine nucleoside triphosphate. GTP + H2O <=> Formamidopyrimidine nucleoside triphosphate (R00428, EC 3.5.4.16). Catalysed by GTP cyclohydrolase IA: 132607010, 132609992.
2. Formamidopyrimidine nucleoside triphosphate => 2,5-Diaminopyrimidine nucleoside triphosphate. Formamidopyrimidine nucleoside triphosphate + H2O <=> 2,5-Diaminopyrimidine nucleoside triphosphate + Formate (R05046, EC 3.5.4.16). Catalysed by GTP cyclohydrolase IA: 132607010, 132609992.
3. 2,5-Diaminopyrimidine nucleoside triphosphate <=> 2,5-Diamino-6-(5'-triphosphoryl-3',4'-trihydroxy-2'-oxopentyl)-amino-4-oxopyrimidine (R05048, EC 3.5.4.16). Catalysed by GTP cyclohydrolase IA: 132607010, 132609992.
4. 2,5-Diamino-6-(5'-triphosphoryl-3',4'-trihydroxy-2'-oxopentyl)-amino-4-oxopyrimidine => 7,8-Dihydroneopterin 3'-triphosphate. 7,8-Dihydroneopterin 3'-triphosphate + H2O <=> 2,5-Diamino-6-(5'-triphosphoryl-3',4'-trihydroxy-2'-oxopentyl)-amino-4-oxopyrimidine (R04639, EC 3.5.4.16). Catalysed by GTP cyclohydrolase IA: 132607010, 132609992.
5. 7,8-Dihydroneopterin 3'-triphosphate => Dihydroneopterin phosphate. Reaction R04638. No gene is listed for this step.
6. Dihydroneopterin phosphate => 7,8-Dihydroneopterin. Reaction R04621. No gene is listed for this step.
  Alternative to steps 5-6: 7,8-Dihydroneopterin 3'-triphosphate => 7,8-Dihydroneopterin. 7,8-Dihydroneopterin 3'-triphosphate + 3 H2O <=> 7,8-Dihydroneopterin + 3 Orthophosphate (R04620, EC 3.1.3.1). Catalysed by alkaline phosphatase D: 132628282.
7. 7,8-Dihydroneopterin => 6-(Hydroxymethyl)-7,8-dihydropterin. 7,8-Dihydroneopterin <=> Glycolaldehyde + 6-(Hydroxymethyl)-7,8-dihydropterin (R03504, EC 4.1.2.25). Catalysed by 7,8-dihydroneopterin aldolase/epimerase/oxygenase: 132607424, 132615609.
8. 6-(Hydroxymethyl)-7,8-dihydropterin => 6-Hydroxymethyl-7,8-dihydropterin diphosphate. ATP + 6-(Hydroxymethyl)-7,8-dihydropterin <=> AMP + 6-Hydroxymethyl-7,8-dihydropterin diphosphate (R03503, EC 2.7.6.3). Catalysed by 2-amino-4-hydroxy-6-hydroxymethyldihydropteridine diphosphokinase / dihydropteroate synthase: 132641945.
9. From the product of step 7: 6-(Hydroxymethyl)-7,8-dihydropterin => Dihydropteroate. 6-(Hydroxymethyl)-7,8-dihydropterin + 4-Aminobenzoate <=> Dihydropteroate + H2O (R03066, EC 2.5.1.15). Catalysed by 2-amino-4-hydroxy-6-hydroxymethyldihydropteridine diphosphokinase / dihydropteroate synthase: 132641945.
10. From the product of step 8: 6-Hydroxymethyl-7,8-dihydropterin diphosphate => Dihydropteroate. 6-Hydroxymethyl-7,8-dihydropterin diphosphate + 4-Aminobenzoate <=> Diphosphate + Dihydropteroate (R03067, EC 2.5.1.15). Catalysed by 2-amino-4-hydroxy-6-hydroxymethyldihydropteridine diphosphokinase / dihydropteroate synthase: 132641945.
11. Dihydropteroate => Dihydrofolate. ATP + Dihydropteroate + L-Glutamate <=> ADP + Orthophosphate + Dihydrofolate (R02237, EC 6.3.2.12, 6.3.2.17). Catalysed by folylpolyglutamate synthase: 132613498, 132640353; dihydrofolate synthase: 132639563.
12. Dihydrofolate <=> Tetrahydrofolate. Tetrahydrofolate + NAD+ <=> Dihydrofolate + NADH + H+ (R00936, EC 1.5.1.3). Catalysed by dihydrofolate reductase / thymidylate synthase: 132599188. Alternatively: Tetrahydrofolate + NADP+ <=> Dihydrofolate + NADPH + H+ (R00939, EC 1.5.1.3). Catalysed by dihydrofolate reductase / thymidylate synthase: 132599188.

[Tocopherol/tocotorienol biosynthesis, homogentisate + phytyl/geranylgeranyl-PP => tocopherol/tocotorienol (module M00112, complete in this genome)]
1. Phytyl diphosphate + Homogentisate => 2-Methyl-6-phytylquinol. Phytyl diphosphate + Homogentisate <=> 2-Methyl-6-phytylquinol + Diphosphate + CO2 (R07500, EC 2.5.1.115). Catalysed by homogentisate phytyltransferase / homogentisate geranylgeranyltransferase: 132603365, 132638492.
2. 2-Methyl-6-phytylquinol => 2,3-Dimethyl-5-phytylquinol. 2-Methyl-6-phytylquinol + S-Adenosyl-L-methionine <=> 2,3-Dimethyl-5-phytylquinol + S-Adenosyl-L-homocysteine (R07501, EC 2.1.1.295). Catalysed by MPBQ/MSBQ methyltransferase: 132610759, 132616528.
3. 2,3-Dimethyl-5-phytylquinol <=> gamma-Tocopherol (R07502, EC 5.5.1.24). Catalysed by tocopherol cyclase: 132635633.
4. gamma-Tocopherol => alpha-Tocopherol. S-Adenosyl-L-methionine + gamma-Tocopherol <=> S-Adenosyl-L-homocysteine + alpha-Tocopherol (R07236, EC 2.1.1.95). Catalysed by tocopherol O-methyltransferase: 132635354.
5. From the product of step 1: 2-Methyl-6-phytylquinol <=> delta-Tocopherol (R07503, EC 5.5.1.24). Catalysed by tocopherol cyclase: 132635633.
6. delta-Tocopherol => beta-Tocopherol. delta-Tocopherol + S-Adenosyl-L-methionine <=> beta-Tocopherol + S-Adenosyl-L-homocysteine (R07504, EC 2.1.1.95). Catalysed by tocopherol O-methyltransferase: 132635354.
7. From the substrate of step 1: Geranylgeranyl diphosphate + Homogentisate => 6-Geranylgeranyl-2-methylbenzene-1,4-diol. Geranylgeranyl diphosphate + Homogentisate <=> Diphosphate + 6-Geranylgeranyl-2-methylbenzene-1,4-diol + CO2 (R10708, EC 2.5.1.116). Catalysed by homogentisate phytyltransferase / homogentisate geranylgeranyltransferase: 132603365, 132638492.
8. 6-Geranylgeranyl-2-methylbenzene-1,4-diol => 6-Geranylgeranyl-2,3-dimethylbenzene-1,4-diol. S-Adenosyl-L-methionine + 6-Geranylgeranyl-2-methylbenzene-1,4-diol <=> S-Adenosyl-L-homocysteine + 6-Geranylgeranyl-2,3-dimethylbenzene-1,4-diol (R10710, EC 2.1.1.295). Catalysed by MPBQ/MSBQ methyltransferase: 132610759, 132616528.
9. 6-Geranylgeranyl-2,3-dimethylbenzene-1,4-diol => gamma-Tocotrienol. gamma-Tocotrienol <=> 6-Geranylgeranyl-2,3-dimethylbenzene-1,4-diol (R10624, EC 5.5.1.24). Catalysed by tocopherol cyclase: 132635633.
10. gamma-Tocotrienol => alpha-Tocotrienol. S-Adenosyl-L-methionine + gamma-Tocotrienol <=> S-Adenosyl-L-homocysteine + alpha-Tocotrienol (R10491, EC 2.1.1.95). Catalysed by tocopherol O-methyltransferase: 132635354.
11. From the product of step 7: 6-Geranylgeranyl-2-methylbenzene-1,4-diol => delta-Tocotrienol. delta-Tocotrienol <=> 6-Geranylgeranyl-2-methylbenzene-1,4-diol (R10623, EC 5.5.1.24). Catalysed by tocopherol cyclase: 132635633.
12. delta-Tocotrienol => beta-Tocotrienol. S-Adenosyl-L-methionine + delta-Tocotrienol <=> S-Adenosyl-L-homocysteine + beta-Tocotrienol (R10492, EC 2.1.1.95). Catalysed by tocopherol O-methyltransferase: 132635354.

[Thiamine biosynthesis, plants, AIR (+ NAD+) => TMP/thiamine/TPP (module M00897, complete in this genome)]
1. Glycine + NAD+ => ADP-5-ethyl-4-methylthiazole-2-carboxylate. NAD+ + Glycine + [Protein]-L-cysteine <=> ADP-5-ethyl-4-methylthiazole-2-carboxylate + Nicotinamide + [Protein]-dehydroalanine + 3 H2O (R10685, EC 2.4.2.60). Catalysed by cysteine-dependent adenosine diphosphate thiazole synthase: 132620419.
2. ADP-5-ethyl-4-methylthiazole-2-carboxylate => 2-(2-Carboxy-4-methylthiazol-5-yl)ethyl phosphate. Reaction R10711. No gene is listed for this step.
3. New starting compound: Aminoimidazole ribotide => 4-Amino-2-methyl-5-(phosphooxymethyl)pyrimidine. Aminoimidazole ribotide + S-Adenosyl-L-methionine <=> 4-Amino-2-methyl-5-(phosphooxymethyl)pyrimidine + 5'-Deoxyadenosine + L-Methionine + Formate + CO (R03472, EC 4.1.99.17). Catalysed by phosphomethylpyrimidine synthase: 132605808.
4. 4-Amino-2-methyl-5-(phosphooxymethyl)pyrimidine => 4-Amino-5-hydroxymethyl-2-methylpyrimidine diphosphate. ATP + 4-Amino-2-methyl-5-(phosphooxymethyl)pyrimidine <=> ADP + 4-Amino-5-hydroxymethyl-2-methylpyrimidine diphosphate (R04509, EC 2.7.4.7). Catalysed by hydroxymethylpyrimidine kinase / phosphomethylpyrimidine kinase / thiamine-phosphate diphosphorylase: 132598677.
5. 4-Amino-5-hydroxymethyl-2-methylpyrimidine diphosphate + 2-(2-Carboxy-4-methylthiazol-5-yl)ethyl phosphate => Thiamin monophosphate. 4-Amino-5-hydroxymethyl-2-methylpyrimidine diphosphate + 2-(2-Carboxy-4-methylthiazol-5-yl)ethyl phosphate <=> Thiamin monophosphate + Diphosphate + CO2 (R10712, EC 2.5.1.3). Catalysed by hydroxymethylpyrimidine kinase / phosphomethylpyrimidine kinase / thiamine-phosphate diphosphorylase: 132598677.
6. Thiamin monophosphate => Thiamine. Thiamin monophosphate + H2O <=> Thiamine + Orthophosphate (R02135, EC 3.1.3.100). Catalysed by thiamine phosphate phosphatase / amino-HMP aminohydrolase: 132610381, 132613989, 132640041.
7. Thiamine => Thiamin diphosphate. ATP + Thiamine <=> AMP + Thiamin diphosphate (R00619, EC 2.7.6.2). Catalysed by thiamine pyrophosphokinase: 132610017.

[Pyrimidine ribonucleotide biosynthesis, UMP => UDP/UTP,CDP/CTP (module M00052, complete in this genome)]
1. UMP <=> UDP. ATP + UMP <=> ADP + UDP (R00158, EC 2.7.4.14, 2.7.4.22). Catalysed by uridylate kinase: 132614306, 132637523; UMP-CMP kinase: 132631745, 132635240, 132645859.
2. UDP <=> UTP. ATP + UDP <=> ADP + UTP (R00156, EC 2.7.4.6). Catalysed by nucleoside-diphosphate kinase: 132601856, 132608777, 132632490, 132634777, 132640748, 132645812.
3. UTP => CTP. ATP + UTP + Ammonia <=> ADP + Orthophosphate + CTP (R00571, EC 6.3.4.2). Catalysed by CTP synthase: 132608747, 132625185, 132626588, 132644960. Alternatively: ATP + UTP + L-Glutamine + H2O <=> ADP + Orthophosphate + CTP + L-Glutamate (R00573, EC 6.3.4.2). Catalysed by CTP synthase: 132608747, 132625185, 132626588, 132644960.
4. CTP <=> CDP. ATP + CDP <=> ADP + CTP (R00570, EC 2.7.4.6). Catalysed by nucleoside-diphosphate kinase: 132601856, 132608777, 132632490, 132634777, 132640748, 132645812.

[NAD biosynthesis, aspartate => quinolinate => NAD (module M00115, complete in this genome)]
1. L-Aspartate => Iminoaspartate. L-Aspartate + Oxygen <=> Iminoaspartate + Hydrogen peroxide (R00481, EC 1.4.3.16). Catalysed by L-aspartate oxidase: 132636316.
2. Iminoaspartate => Quinolinate. Quinolinate + 2 H2O + Orthophosphate <=> Iminoaspartate + Glycerone phosphate (R04292, EC 2.5.1.72). Catalysed by quinolinate synthase: 132632580.
3. Quinolinate => Nicotinate D-ribonucleotide. Nicotinate D-ribonucleotide + Diphosphate + CO2 <=> Quinolinate + 5-Phospho-alpha-D-ribose 1-diphosphate (R03348, EC 2.4.2.19). Catalysed by nicotinate-nucleotide pyrophosphorylase (carboxylating): 132641606, 132641613.
4. Nicotinate D-ribonucleotide => Deamino-NAD+. ATP + Nicotinate D-ribonucleotide <=> Diphosphate + Deamino-NAD+ (R03005, EC 2.7.7.1, 2.7.7.18). Catalysed by nicotinamide mononucleotide adenylyltransferase: 132618316.
5. Deamino-NAD+ => NAD+. ATP + Deamino-NAD+ + L-Glutamine + H2O <=> AMP + Diphosphate + NAD+ + L-Glutamate (R00257, EC 6.3.5.1). Catalysed by NAD+ synthase (glutamine-hydrolysing): 132634740.

[Coenzyme A biosynthesis, pantothenate => CoA (module M00120, complete in this genome)]
1. Pantothenate => D-4'-Phosphopantothenate. ATP + Pantothenate <=> ADP + D-4'-Phosphopantothenate (R03018, EC 2.7.1.33). Catalysed by type II pantothenate kinase: 132641099.
2. D-4'-Phosphopantothenate => (R)-4'-Phosphopantothenoyl-L-cysteine. ATP + D-4'-Phosphopantothenate + L-Cysteine <=> AMP + Diphosphate + (R)-4'-Phosphopantothenoyl-L-cysteine (R04230, EC 6.3.2.51). Catalysed by phosphopantothenate---cysteine ligase (ATP): 132603921, 132627437.
3. (R)-4'-Phosphopantothenoyl-L-cysteine => Pantetheine 4'-phosphate. (R)-4'-Phosphopantothenoyl-L-cysteine <=> Pantetheine 4'-phosphate + CO2 (R03269, EC 4.1.1.36). Catalysed by phosphopantothenoylcysteine decarboxylase: 132603842, 132634920.
4. Pantetheine 4'-phosphate => Dephospho-CoA. ATP + Pantetheine 4'-phosphate <=> Diphosphate + Dephospho-CoA (R03035, EC 2.7.7.3). Catalysed by pantetheine-phosphate adenylyltransferase: 132621321.
5. Dephospho-CoA => CoA. ATP + Dephospho-CoA <=> ADP + CoA (R00130, EC 2.7.1.24). Catalysed by dephospho-CoA kinase: 132627070.

[Biotin biosynthesis, pimeloyl-ACP/CoA => biotin (module M00123, complete in this genome)]
1. Pimeloyl-[acyl-carrier protein] => 8-Amino-7-oxononanoate. Pimeloyl-[acyl-carrier protein] + L-Alanine <=> 8-Amino-7-oxononanoate + Acyl-carrier protein + CO2 (R10124, EC 2.3.1.47). Catalysed by 8-amino-7-oxononanoate synthase: 132638672.
2. New starting compound: Pimeloyl-CoA => 8-Amino-7-oxononanoate. Pimeloyl-CoA + L-Alanine <=> 8-Amino-7-oxononanoate + CoA + CO2 (R03210, EC 2.3.1.47). Catalysed by 8-amino-7-oxononanoate synthase: 132638672.
3. 8-Amino-7-oxononanoate => 7,8-Diaminononanoate. S-Adenosyl-L-methionine + 8-Amino-7-oxononanoate <=> S-Adenosyl-4-methylthio-2-oxobutanoate + 7,8-Diaminononanoate (R03231, EC 2.6.1.62). Catalysed by bifunctional dethiobiotin synthetase / spermidine---8-amino-7-oxononanoate transaminase: 132602809.
4. 7,8-Diaminononanoate => Dethiobiotin. ATP + 7,8-Diaminononanoate + CO2 <=> ADP + Orthophosphate + Dethiobiotin (R03182, EC 6.3.3.3). Catalysed by bifunctional dethiobiotin synthetase / spermidine---8-amino-7-oxononanoate transaminase: 132602809.
5. Dethiobiotin => Biotin. Dethiobiotin + Sulfur donor + 2 S-Adenosyl-L-methionine + 2 e- + 2 H+ <=> Biotin + 2 L-Methionine + 2 5'-Deoxyadenosine (R01078, EC 2.8.1.6). Catalysed by biotin synthase: 132603380.

[Molybdenum cofactor biosynthesis, GTP => molybdenum cofactor (module M00880, complete in this genome)]
1. GTP => (8S)-3',8-Cyclo-7,8-dihydroguanosine 5'-triphosphate. GTP + S-Adenosyl-L-methionine + Reduced acceptor <=> (8S)-3',8-Cyclo-7,8-dihydroguanosine 5'-triphosphate + 5'-Deoxyadenosine + L-Methionine + Acceptor (R09394, EC 4.1.99.22). Catalysed by GTP 3',8-cyclase: 132645066.
2. (8S)-3',8-Cyclo-7,8-dihydroguanosine 5'-triphosphate => Precursor Z. (8S)-3',8-Cyclo-7,8-dihydroguanosine 5'-triphosphate + H2O <=> Precursor Z + Diphosphate (R11372, EC 4.6.1.17). Catalysed by cyclic pyranopterin monophosphate synthase: 132640697.
3. Precursor Z => Molybdopterin. Precursor Z + 2 Thiocarboxy-[sulfur-carrier protein] <=> Molybdopterin + 2 Sulfur-carrier protein (R09395, EC 2.8.1.12). Catalysed by molybdopterin synthase catalytic subunit: 132603479.
4. Molybdopterin => Adenylated molybdopterin. ATP + Molybdopterin <=> Diphosphate + Adenylated molybdopterin (R09726, EC 2.7.7.75). Catalysed by gephyrin: 132626284.
5. Adenylated molybdopterin => Molybdoenzyme molybdenum cofactor. Adenylated molybdopterin + Molybdate <=> Molybdoenzyme molybdenum cofactor + AMP + H2O (R09735, EC 2.10.1.1). Catalysed by gephyrin: 132626284.

[Adenine ribonucleotide biosynthesis, IMP => ADP,ATP (module M00049, complete in this genome)]
1. IMP => N6-(1,2-Dicarboxyethyl)-AMP. GTP + IMP + L-Aspartate <=> GDP + Orthophosphate + N6-(1,2-Dicarboxyethyl)-AMP (R01135, EC 6.3.4.4). Catalysed by adenylosuccinate synthase: 132611170.
2. N6-(1,2-Dicarboxyethyl)-AMP => AMP. N6-(1,2-Dicarboxyethyl)-AMP <=> Fumarate + AMP (R01083, EC 4.3.2.2). Catalysed by adenylosuccinate lyase: 132602846.
3. AMP => ADP. ATP + AMP <=> 2 ADP (R00127, EC 2.7.4.3). Catalysed by adenylate kinase: 132613555, 132617977, 132621480, 132626970, 132630121, 132632508, 132638029, 132641256, 132644145; adenylate kinase: 132600795, 132605139.
